Pathway: Microbial metabolism in diverse environments - Legionella clemsonensis (part 1 of 2)
KEGG pathway lcd01120
Organism: Legionella clemsonensis (Prokaryotes > Bacteria > other Gammaproteobacteria > Legionella)
The steps and any description are KEGG's general ones. This genome's genes are matched to them by orthology.
Class: Pathway map

Methylcitrate cycle (module M00982, complete in this genome):
(1) Oxaloacetate + Propanoyl-CoA <=> 2-Methylcitrate. 2-Methylcitrate + CoA <=> Propanoyl-CoA + Oxaloacetate + H2O (R00931, EC 2.3.3.5). Catalysed by 2-methylcitrate synthase: prpC (clem_06555).
(2) 2-Methylcitrate <=> 2-Methyl-trans-aconitate. Reaction R11263. No gene is listed for this step.
(3) 2-Methyl-trans-aconitate <=> (Z)-But-2-ene-1,2,3-tricarboxylate. Reaction R11264. No gene is listed for this step.
* Alternative to steps 2-3: 2-Methylcitrate <=> (Z)-But-2-ene-1,2,3-tricarboxylate. 2-Methylcitrate <=> (Z)-But-2-ene-1,2,3-tricarboxylate + H2O (R04424, EC 4.2.1.79). Catalysed by 2-methylcitrate dehydratase: prpD_2 (clem_06560).
(4) (Z)-But-2-ene-1,2,3-tricarboxylate <=> (2S,3R)-3-Hydroxybutane-1,2,3-tricarboxylate. (2S,3R)-3-Hydroxybutane-1,2,3-tricarboxylate <=> (Z)-But-2-ene-1,2,3-tricarboxylate + H2O (R04425, EC 4.2.1.99). Catalysed by aconitate hydratase A / 2-methylisocitrate dehydratase: acnA (clem_07585).
(5) (2S,3R)-3-Hydroxybutane-1,2,3-tricarboxylate <=> Succinate. (2S,3R)-3-Hydroxybutane-1,2,3-tricarboxylate <=> Pyruvate + Succinate (R00409, EC 4.1.3.30). Catalysed by methylisocitrate lyase: prpB (clem_06550).
(6) Succinate <=> Fumarate. Quinone + Succinate <=> Hydroquinone + Fumarate (R02164, EC 1.3.5.1). Catalysed by succinate dehydrogenase flavoprotein subunit: sdhA (clem_01695); succinate dehydrogenase iron-sulfur subunit: sdhB (clem_01700); succinate dehydrogenase cytochrome b subunit: sdhC (clem_01685); succinate dehydrogenase membrane anchor subunit: sdhD (clem_01690).
(7) Fumarate <=> (S)-Malate. (S)-Malate <=> Fumarate + H2O (R01082, EC 4.2.1.2). Catalysed by fumarate hydratase, class II: fumC (clem_00340).
(8) (S)-Malate <=> Oxaloacetate. (S)-Malate + NAD+ <=> Oxaloacetate + NADH + H+ (R00342, EC 1.1.1.37). Catalysed by malate dehydrogenase: mdh_2 (clem_12205).

Entner-Doudoroff pathway, glucose-6P => glyceraldehyde-3P + pyruvate (module M00008, complete in this genome):
(1) beta-D-Glucose 6-phosphate <=> D-Glucono-1,5-lactone 6-phosphate. beta-D-Glucose 6-phosphate + NADP+ <=> D-Glucono-1,5-lactone 6-phosphate + NADPH + H+ (R02736, EC 1.1.1.363, 1.1.1.49). Catalysed by glucose-6-phosphate 1-dehydrogenase: zwf (clem_07325).
(2) D-Glucono-1,5-lactone 6-phosphate <=> 6-Phospho-D-gluconate. D-Glucono-1,5-lactone 6-phosphate + H2O <=> 6-Phospho-D-gluconate (R02035, EC 3.1.1.31). Catalysed by 6-phosphogluconolactonase: pgl (clem_07320).
(3) 6-Phospho-D-gluconate <=> 2-Dehydro-3-deoxy-6-phospho-D-gluconate. 6-Phospho-D-gluconate <=> 2-Dehydro-3-deoxy-6-phospho-D-gluconate + H2O (R02036, EC 4.2.1.12). Catalysed by phosphogluconate dehydratase: edd (clem_07315).
(4) 2-Dehydro-3-deoxy-6-phospho-D-gluconate <=> D-Glyceraldehyde 3-phosphate + Pyruvate (R05605, EC 4.1.2.14). Catalysed by 2-dehydro-3-deoxyphosphogluconate aldolase / (4S)-4-hydroxy-2-oxoglutarate aldolase: kdgA (clem_04605), eda (clem_07305).

Phosphate acetyltransferase-acetate kinase pathway, acetyl-CoA => acetate (module M00579, complete in this genome):
(1) Acetyl-CoA <=> Acetyl phosphate. Acetyl-CoA + Orthophosphate <=> CoA + Acetyl phosphate (R00230, EC 2.3.1.8). Catalysed by phosphate acetyltransferase: pta (clem_06510).
(2) Acetyl phosphate <=> Acetate. ATP + Acetate <=> ADP + Acetyl phosphate (R00315, EC 2.7.2.1). Catalysed by acetate kinase: ackA (clem_06505).

Reductive citrate cycle (Arnon-Buchanan cycle) (module M00173, partly present):
(1) Acetyl-CoA <=> Pyruvate. 2 Reduced ferredoxin + Acetyl-CoA + CO2 + 2 H+ <=> 2 Oxidized ferredoxin + Pyruvate + CoA (R01196, EC 1.2.7.11). Catalysed by 2-oxoglutarate/2-oxoacid ferredoxin oxidoreductase subunit alpha: korA (clem_04650); 2-oxoglutarate/2-oxoacid ferredoxin oxidoreductase subunit beta: korB (clem_04655).
(2) Pyruvate <=> Phosphoenolpyruvate. ATP + Pyruvate + H2O <=> AMP + Phosphoenolpyruvate + Orthophosphate (R00199, EC 2.7.9.2). Catalysed by pyruvate, water dikinase: ppsA_2 (clem_09150).
(3) Phosphoenolpyruvate <=> Oxaloacetate. Reaction R00345. No gene is listed for this step.
* Alternative to steps 2-3: Pyruvate <=> Oxaloacetate. ATP + Pyruvate + HCO3- <=> ADP + Orthophosphate + Oxaloacetate (R00344, EC 6.4.1.1). Catalysed by pyruvate carboxylase subunit A: cfiB (clem_01600); pyruvate carboxylase subunit B: cfiA (clem_12125).
(4) Oxaloacetate <=> (S)-Malate. Reaction R00342 (mdh_2), as in step 8 of module M00982.
(5) (S)-Malate <=> Fumarate. Reaction R01082 (fumC), as in step 7 of module M00982.
(6) Fumarate <=> Succinate. Reaction R02164 (sdhA, sdhB, sdhC, sdhD), as in step 6 of module M00982.
(7) Succinate <=> Succinyl-CoA. ATP + Succinate + CoA <=> ADP + Orthophosphate + Succinyl-CoA (R00405, EC 6.2.1.5). Catalysed by succinyl-CoA synthetase alpha subunit: sucD (clem_01720); succinyl-CoA synthetase beta subunit: sucC (clem_01715).
(8) Succinyl-CoA <=> 2-Oxoglutarate. 2 Reduced ferredoxin + Succinyl-CoA + CO2 + 2 H+ <=> 2 Oxidized ferredoxin + 2-Oxoglutarate + CoA (R01197, EC 1.2.7.11, 1.2.7.3). Catalysed by 2-oxoglutarate/2-oxoacid ferredoxin oxidoreductase subunit alpha: korA; 2-oxoglutarate/2-oxoacid ferredoxin oxidoreductase subunit beta: korB.
(9) 2-Oxoglutarate <=> Isocitrate. Isocitrate + NADP+ <=> 2-Oxoglutarate + CO2 + NADPH + H+ (R00267, EC 1.1.1.42). Catalysed by isocitrate dehydrogenase: icd (clem_09085).
(10) Isocitrate <=> cis-Aconitate. Isocitrate <=> cis-Aconitate + H2O (R01900, EC 4.2.1.3). Catalysed by aconitate hydratase A / 2-methylisocitrate dehydratase: acnA.
(11) cis-Aconitate <=> Citrate. Citrate <=> cis-Aconitate + H2O (R01325, EC 4.2.1.3). Catalysed by aconitate hydratase A / 2-methylisocitrate dehydratase: acnA.
(12) Citrate <=> (3S)-Citryl-CoA. Reaction R01322. No gene is listed for this step.
(13) (3S)-Citryl-CoA <=> Oxaloacetate + Acetyl-CoA. Reaction R00354. No gene is listed for this step.

Pentose phosphate pathway (Pentose phosphate cycle) (module M00004, partly present):
(1) beta-D-Glucose 6-phosphate <=> D-Glucono-1,5-lactone 6-phosphate. Reaction R02736 (zwf), as in step 1 of module M00008. Alternatively: beta-D-Glucose 6-phosphate + NAD+ <=> D-Glucono-1,5-lactone 6-phosphate + NADH + H+ (R10907, EC 1.1.1.363). Catalysed by glucose-6-phosphate 1-dehydrogenase: zwf.
(2) D-Glucono-1,5-lactone 6-phosphate <=> 6-Phospho-D-gluconate. Reaction R02035 (pgl), as in step 2 of module M00008.
(3) 6-Phospho-D-gluconate <=> D-Ribulose 5-phosphate. Reaction R01528 or R10221. No gene is listed for this step.
(4) D-Ribulose 5-phosphate <=> D-Xylulose 5-phosphate (R01529, EC 5.1.3.1). Catalysed by ribulose-phosphate 3-epimerase: rpe (clem_09650).
(5) From the product of step 3: D-Ribulose 5-phosphate <=> D-Ribose 5-phosphate. D-Ribose 5-phosphate <=> D-Ribulose 5-phosphate (R01056, EC 5.3.1.6). Catalysed by ribose 5-phosphate isomerase A: rpiA (clem_00680).
(6) D-Ribose 5-phosphate + D-Xylulose 5-phosphate <=> Sedoheptulose 7-phosphate + D-Glyceraldehyde 3-phosphate. Sedoheptulose 7-phosphate + D-Glyceraldehyde 3-phosphate <=> D-Ribose 5-phosphate + D-Xylulose 5-phosphate (R01641, EC 2.2.1.1). Catalysed by transketolase: tktA (clem_13810).
(7) Sedoheptulose 7-phosphate + D-Glyceraldehyde 3-phosphate <=> D-Erythrose 4-phosphate + D-Fructose 6-phosphate. Reaction R08575. No gene is listed for this step.
(8) D-Erythrose 4-phosphate + D-Xylulose 5-phosphate <=> D-Fructose 6-phosphate + D-Glyceraldehyde 3-phosphate. D-Fructose 6-phosphate + D-Glyceraldehyde 3-phosphate <=> D-Erythrose 4-phosphate + D-Xylulose 5-phosphate (R01067, EC 2.2.1.1). Catalysed by transketolase: tktA.
(9) D-Fructose 6-phosphate <=> alpha-D-Glucose 6-phosphate. alpha-D-Glucose 6-phosphate <=> D-Fructose 6-phosphate (R13199, EC 5.3.1.9). Catalysed by glucose-6-phosphate isomerase: pgi (clem_09500).
(10) alpha-D-Glucose 6-phosphate <=> beta-D-Glucose 6-phosphate (R02739, EC 5.3.1.9). Catalysed by glucose-6-phosphate isomerase: pgi.

Reductive pentose phosphate cycle (Calvin cycle) (module M00165, partly present):
(1) CO2 + D-Ribulose 1,5-bisphosphate <=> 3-Phospho-D-glycerate. Reaction R00024. No gene is listed for this step.
(2) 3-Phospho-D-glycerate <=> 3-Phospho-D-glyceroyl phosphate. ATP + 3-Phospho-D-glycerate <=> ADP + 3-Phospho-D-glyceroyl phosphate (R01512, EC 2.7.2.3). Catalysed by phosphoglycerate kinase: pgk (clem_13800).
(3) 3-Phospho-D-glyceroyl phosphate <=> D-Glyceraldehyde 3-phosphate. D-Glyceraldehyde 3-phosphate + Orthophosphate + NAD+ <=> 3-Phospho-D-glyceroyl phosphate + NADH + H+ (R01061, EC 1.2.1.12). Catalysed by glyceraldehyde 3-phosphate dehydrogenase (phosphorylating): gap (clem_13805).
(4) D-Glyceraldehyde 3-phosphate <=> Glycerone phosphate (R01015, EC 5.3.1.1). Catalysed by triosephosphate isomerase (TIM): tpiA (clem_01425).
(5) D-Glyceraldehyde 3-phosphate + Glycerone phosphate <=> D-Fructose 1,6-bisphosphate. D-Fructose 1,6-bisphosphate <=> Glycerone phosphate + D-Glyceraldehyde 3-phosphate (R01068, EC 4.1.2.13). Catalysed by fructose-bisphosphate aldolase, class I: fda (clem_12100).
(6) D-Fructose 1,6-bisphosphate <=> D-Fructose 6-phosphate. Reaction R00762. No gene is listed for this step.
(7) D-Fructose 6-phosphate + D-Glyceraldehyde 3-phosphate <=> D-Erythrose 4-phosphate + D-Xylulose 5-phosphate. Reaction R01067 (tktA), as in step 8 of module M00004.
(8) D-Erythrose 4-phosphate + Glycerone phosphate <=> Sedoheptulose 1,7-bisphosphate. Sedoheptulose 1,7-bisphosphate <=> Glycerone phosphate + D-Erythrose 4-phosphate (R01829, EC 4.1.2.13). Catalysed by fructose-bisphosphate aldolase, class I: fda.
(9) From the product of step 7: D-Erythrose 4-phosphate + D-Fructose 6-phosphate <=> Sedoheptulose 7-phosphate + D-Glyceraldehyde 3-phosphate. Reaction R08575. No gene is listed for this step.
(10) From the product of step 8: Sedoheptulose 1,7-bisphosphate <=> Sedoheptulose 7-phosphate. Reaction R01845. No gene is listed for this step.
(11) Sedoheptulose 7-phosphate + D-Glyceraldehyde 3-phosphate <=> D-Ribose 5-phosphate + D-Xylulose 5-phosphate. Reaction R01641 (tktA), as in step 6 of module M00004.
(12) D-Ribose 5-phosphate <=> D-Ribulose 5-phosphate. Reaction R01056 (rpiA), as in step 5 of module M00004.
(13) From the product of step 11: D-Xylulose 5-phosphate <=> D-Ribulose 5-phosphate. Reaction R01529 (rpe), as in step 4 of module M00004.
(14) D-Ribulose 5-phosphate <=> D-Ribulose 1,5-bisphosphate. Reaction R01523. No gene is listed for this step.

Further reactions:
* Acetyl-CoA <=> Malonyl-CoA. ATP + Acetyl-CoA + HCO3- <=> ADP + Orthophosphate + Malonyl-CoA (R00742, EC 6.4.1.2). Catalysed by acetyl-CoA carboxylase, biotin carboxylase subunit: accC (clem_12145); acetyl-CoA carboxylase carboxyl transferase subunit alpha: accA (clem_09225); acetyl-CoA carboxylase carboxyl transferase subunit beta: accD (clem_06025); acetyl-CoA carboxylase biotin carboxyl carrier protein: accB (clem_12140).
* 3-Hydroxypropionyl-CoA <=> Propenoyl-CoA. 3-Hydroxypropionyl-CoA <=> Propenoyl-CoA + H2O (R03045, EC 4.2.1.17). Catalysed by 3-hydroxyacyl-CoA dehydrogenase / enoyl-CoA hydratase / 3-hydroxybutyryl-CoA epimerase: fadJ (clem_07190).
* Crotonoyl-CoA <=> (S)-3-Hydroxybutanoyl-CoA. (S)-3-Hydroxybutanoyl-CoA <=> Crotonoyl-CoA + H2O (R03026, EC 4.2.1.17). Catalysed by 3-hydroxyacyl-CoA dehydrogenase / enoyl-CoA hydratase / 3-hydroxybutyryl-CoA epimerase: fadJ.
* (S)-3-Hydroxybutanoyl-CoA <=> Acetoacetyl-CoA. (S)-3-Hydroxybutanoyl-CoA + NAD+ <=> Acetoacetyl-CoA + NADH + H+ (R01975, EC 1.1.1.35). Catalysed by 3-hydroxyacyl-CoA dehydrogenase / enoyl-CoA hydratase / 3-hydroxybutyryl-CoA epimerase: fadJ; 3-hydroxyacyl-CoA dehydrogenase: fadN (clem_06085).
* Acetoacetyl-CoA <=> Acetyl-CoA. 2 Acetyl-CoA <=> CoA + Acetoacetyl-CoA (R00238, EC 2.3.1.16, 2.3.1.9). Catalysed by acetyl-CoA C-acetyltransferase: pcaF (clem_07195), fadI (clem_10485), thlA (clem_10985); acetyl-CoA acyltransferase: fadA (clem_06090).
* 4-Hydroxy-2-oxopentanoate <=> Pyruvate + Acetaldehyde. Acetaldehyde + Pyruvate <=> 4-Hydroxy-2-oxopentanoate (R00750, EC 4.1.3.39). Catalysed by 4-hydroxy 2-oxovalerate aldolase: clem_03885.
* Acetoacetyl-CoA <=> (R)-3-Hydroxybutanoyl-CoA. (R)-3-Hydroxybutanoyl-CoA + NADP+ <=> Acetoacetyl-CoA + NADPH + H+ (R01977, EC 1.1.1.36). Catalysed by acetoacetyl-CoA reductase: phbB_1 (clem_01815), phbB_2 (clem_01820), phbB_3 (clem_08315).
* Oxaloacetate + Acetyl-CoA <=> Citrate. Citrate + CoA <=> Acetyl-CoA + H2O + Oxaloacetate (R00351, EC 2.3.3.1, 2.3.3.5). Catalysed by citrate synthase: gltA_2 (clem_05750); 2-methylcitrate synthase: prpC.
* Isocitrate <=> Oxalosuccinate. Isocitrate + NADP+ <=> Oxalosuccinate + NADPH + H+ (R01899, EC 1.1.1.42). Catalysed by isocitrate dehydrogenase: icd.
* Oxalosuccinate <=> 2-Oxoglutarate. Oxalosuccinate <=> 2-Oxoglutarate + CO2 (R00268, EC 1.1.1.42). Catalysed by isocitrate dehydrogenase: icd.
* 5-Aminopentanoate <=> 5-Oxopentanoate. 5-Aminopentanoate + 2-Oxoglutarate <=> 5-Oxopentanoate + L-Glutamate (R02274, EC 2.6.1.48). Catalysed by 4-aminobutyrate aminotransferase / (S)-3-amino-2-methylpropionate transaminase / 5-aminovalerate transaminase: davT (clem_13890).
* 5-Oxopentanoate <=> Glutarate. 5-Oxopentanoate + NAD+ + H2O <=> Glutarate + NADH + H+ (R02401, EC 1.2.1.20). Catalysed by succinate-semialdehyde dehydrogenase / glutarate-semialdehyde dehydrogenase: sad (clem_07120).
* Glutaryl-CoA <=> Crotonoyl-CoA. Glutaryl-CoA + Electron-transferring flavoprotein <=> Crotonoyl-CoA + Reduced electron-transferring flavoprotein + CO2 (R02488, EC 1.3.8.6). Catalysed by glutaryl-CoA dehydrogenase: acdA_1 (clem_02075).
* D-Lysine <=> 6-Amino-2-oxohexanoate (R13034). Catalysed by D-lysine oxidase: dadA (clem_03630).
* L-2-Aminoadipate 6-semialdehyde <=> L-2-Aminoadipate (R13037). Catalysed by L-aminoadipate-semialdehyde dehydrogenase: gabD (clem_06080).
* Glycine <=> L-Serine. 5,10-Methylenetetrahydrofolate + Glycine + H2O <=> Tetrahydrofolate + L-Serine (R00945, EC 2.1.2.1). Catalysed by glycine hydroxymethyltransferase: glyA2 (clem_03780).
* Hydroxypyruvate <=> D-Glycerate. D-Glycerate + NAD+ <=> Hydroxypyruvate + NADH + H+ (R01388, EC 1.1.1.29). Catalysed by glycerate dehydrogenase: hprA (clem_11765).
* 2-Phospho-D-glycerate <=> Phosphoenolpyruvate. 2-Phospho-D-glycerate <=> Phosphoenolpyruvate + H2O (R00658, EC 4.2.1.11). Catalysed by enolase 1/2/3: eno (clem_02800).
* 5-Carboxy-2-pentenoyl-CoA <=> (3S)-3-Hydroxyadipyl-CoA. 5-Carboxy-2-pentenoyl-CoA + H2O <=> (3S)-3-Hydroxyadipyl-CoA (R06942, EC 4.2.1.17). Catalysed by 3-hydroxyacyl-CoA dehydrogenase / enoyl-CoA hydratase / 3-hydroxybutyryl-CoA epimerase: fadJ.
* (3S)-3-Hydroxyadipyl-CoA <=> 3-Oxoadipyl-CoA. (3S)-3-Hydroxyadipyl-CoA + NAD+ <=> 3-Oxoadipyl-CoA + NADH + H+ (R06941, EC 1.1.1.35). Catalysed by 3-hydroxyacyl-CoA dehydrogenase / enoyl-CoA hydratase / 3-hydroxybutyryl-CoA epimerase: fadJ.
* 3-Oxoadipyl-CoA <=> Succinyl-CoA. Succinyl-CoA + Acetyl-CoA <=> CoA + 3-Oxoadipyl-CoA (R00829, EC 2.3.1.16). Catalysed by acetyl-CoA acyltransferase: fadA.
* Acetate <=> Acetyl-CoA. ATP + Acetate + CoA <=> AMP + Diphosphate + Acetyl-CoA (R00235, EC 6.2.1.1). Catalysed by acetyl-CoA synthetase: acs (clem_13745).
* 10-Formyltetrahydrofolate <=> 5,10-Methenyltetrahydrofolate. 5,10-Methenyltetrahydrofolate + H2O <=> 10-Formyltetrahydrofolate + H+ (R01655, EC 3.5.4.9). Catalysed by methylenetetrahydrofolate dehydrogenase (NADP+) / methenyltetrahydrofolate cyclohydrolase: folD (clem_05555).
* 5,10-Methenyltetrahydrofolate <=> 5,10-Methylenetetrahydrofolate. 5,10-Methylenetetrahydrofolate + NADP+ <=> 5,10-Methenyltetrahydrofolate + NADPH (R01220, EC 1.5.1.5). Catalysed by methylenetetrahydrofolate dehydrogenase (NADP+) / methenyltetrahydrofolate cyclohydrolase: folD.
* (2R)-3-Sulfolactate <=> 3-Sulfopyruvate. (2R)-3-Sulfolactate + NAD+ <=> 3-Sulfopyruvate + NADH + H+ (R07136, EC 1.1.1.37). Catalysed by malate dehydrogenase: mdh_2.
* L-Aspartate <=> 4-Phospho-L-aspartate. ATP + L-Aspartate <=> ADP + 4-Phospho-L-aspartate (R00480, EC 2.7.2.4). Catalysed by aspartate kinase: ask (clem_03990); bifunctional diaminopimelate decarboxylase / aspartate kinase: lysA (clem_03925).
* 4-Phospho-L-aspartate <=> L-Aspartate 4-semialdehyde. L-Aspartate 4-semialdehyde + Orthophosphate + NADP+ <=> 4-Phospho-L-aspartate + NADPH + H+ (R02291, EC 1.2.1.11). Catalysed by aspartate-semialdehyde dehydrogenase: asd2 (clem_11295).
* 3-Oxopropanoate <=> Acetyl-CoA. 3-Oxopropanoate + CoA + NAD+ <=> Acetyl-CoA + CO2 + NADH + H+ (R00705, EC 1.2.1.18, 1.2.1.27). Catalysed by malonate-semialdehyde dehydrogenase (acetylating) / methylmalonate-semialdehyde dehydrogenase: mmsA (clem_13755).
* 3-Oxopropanoate <=> Acetyl-CoA. 3-Oxopropanoate + CoA + NADP+ <=> Acetyl-CoA + CO2 + NADPH + H+ (R00706, EC 1.2.1.18). Catalysed by malonate-semialdehyde dehydrogenase (acetylating) / methylmalonate-semialdehyde dehydrogenase: mmsA.
* D-Fructose 6-phosphate <=> D-Fructose 1,6-bisphosphate. ATP + D-Fructose 6-phosphate <=> ADP + D-Fructose 1,6-bisphosphate (R00756, EC 2.7.1.11). Catalysed by ATP-dependent phosphofructokinase / diphosphate-dependent phosphofructokinase: pfp (clem_10360).
* (S)-Malate <=> Pyruvate + CO2. (S)-Malate + NADP+ <=> Pyruvate + CO2 + NADPH + H+ (R00216, EC 1.1.1.40). Catalysed by malate dehydrogenase (oxaloacetate-decarboxylating)(NADP+): maeB (clem_02240).
* Glycolate <=> Glyoxylate. Glycolate + NAD+ <=> Glyoxylate + NADH + H+ (R00717, EC 1.1.1.29). Catalysed by glycerate dehydrogenase: hprA.
* Fumarate + Acetoacetate <=> 4-Fumarylacetoacetate. Acetoacetate + Fumarate <=> 4-Fumarylacetoacetate + H2O (R01364, EC 3.7.1.2). Catalysed by fumarylacetoacetate (FAA) hydrolase: clem_09720.
* Pyruvate <=> Phosphoenolpyruvate. ATP + Pyruvate <=> ADP + Phosphoenolpyruvate (R00200, EC 2.7.1.40). Catalysed by pyruvate kinase: pykA (clem_13795).
* Pyruvate <=> Acetyl-CoA. Pyruvate + CoA + NAD+ <=> Acetyl-CoA + CO2 + NADH + H+ (R00209, EC 1.2.1.104). Catalysed by pyruvate dehydrogenase E1 component: aceE (clem_05685); dihydrolipoyl dehydrogenase: lpdA (clem_05695); pyruvate dehydrogenase E2 component (dihydrolipoyllysine-residue acetyltransferase): aceF (clem_05690).
* Succinate semialdehyde <=> Succinate. Succinate semialdehyde + NAD+ + H2O <=> Succinate + NADH + H+ (R00713, EC 1.2.1.16). Catalysed by succinate-semialdehyde dehydrogenase / glutarate-semialdehyde dehydrogenase: sad.
